Glycerophospholipid metabolism in Enterococcus faecalis B653 (part 1 of 2)
Subsystem of AGORA2 Enterococcus faecalis B653, a genome-scale metabolic model of Enterococcus faecalis B653, version 2.01. It holds 156 reactions and 22 genes.

- 14-methyl-hexa-decanoyl-ACP + Coenzyme A ⇌ acyl carrier protein + fa12coa,Anteiso-C17:0 CoA Anteisoheptadecanoyl-CoA in the cytosol. 14-methyl-hexa-decanoyl-ACP[acyl-carrier-protein] transferase (EC 2.3.1.180), encoded by WOQ_RS14375. MetaNetX MNXR53361.
- 2-methylbutanoyl-CoA(4-) + acyl carrier protein ⇌ 2-methylbutanoyl-ACP,2-methylbutyryl-ACP + Coenzyme A in the cytosol. 2-methylbutanoyl-CoA[acyl-carrier-protein] transferase (EC 2.3.1.180), encoded by WOQ_RS14375. MetaNetX MNXR53357.
- 12-methyl-tetra-decanoyl-ACP + Coenzyme A ⇌ acyl carrier protein + fa4coa,Anteiso-C15:0 CoA Anteisopentadecanoyl-CoA in the cytosol. 12-methyl-tetra-decanoyl-ACP[acyl-carrier-protein] transferase (EC 2.3.1.180), encoded by WOQ_RS14375. MetaNetX MNXR53360.
- acyl carrier protein + isobutyryl-CoA(4-) ⇌ 2-methylpropionyl-ACP,isobutyryl-ACP + Coenzyme A in the cytosol. 2-methylpropionyl-CoA[acyl-carrier-protein] transferase (EC 2.3.1.180), encoded by WOQ_RS14375. MetaNetX MNXR53359.
- 14-methyl-pentadecanoyl-ACP + Coenzyme A ⇌ acyl carrier protein + fa6coa,Iso-C16:0 CoA Isohexadecanoyl-CoA in the cytosol. 14-methyl-pentadecanoyl-ACP[acyl-carrier-protein] transferase (EC 2.3.1.180), encoded by WOQ_RS14375. MetaNetX MNXR53365.
- 15-methyl-hexa-decanoyl-ACP + Coenzyme A ⇌ acyl carrier protein + fa11coa, Iso-C17:0 CoA Isoheptadecanoyl-CoA in the cytosol. 15-methyl-hexa-decanoyl-ACP[acyl-carrier-protein] transferase (EC 2.3.1.180), encoded by WOQ_RS14375. MetaNetX MNXR53363.
- 13-methyl-tetra-decanoyl-ACP + Coenzyme A ⇌ acyl carrier protein + fa3coa,Iso-C15:0 CoA Isopentadecanoyl-CoA in the cytosol. 13-methyl-tetra-decanoyl-ACP[acyl-carrier-protein] transferase (EC 2.3.1.180), encoded by WOQ_RS14375. MetaNetX MNXR53362.
- 12-methyl-tridecanoyl-ACP + Coenzyme A ⇌ acyl carrier protein + fa1coa,Iso-C14:0 CoA Isotetradecanoyl-CoA in the cytosol. 12-methyl-tridecanoyl-ACP[acyl-carrier-protein] transferase (EC 2.3.1.180), encoded by WOQ_RS14375. MetaNetX MNXR53364.
- acyl carrier protein + Isovaleryl-CoA ⇌ 3-methylbutanoyl-ACP,isovaleryl-ACP + Coenzyme A in the cytosol. 3-methylbutanoyl-CoA[acyl-carrier-protein] transferase (EC 2.3.1.180), encoded by WOQ_RS14375. MetaNetX MNXR53358.
- Coenzyme A + Palmitoyl-ACP (n-C16:0ACP) ⇌ acyl carrier protein + Palmitoyl-CoA (n-C16:0CoA) in the cytosol. hexadecanoyl-ACP[acyl-carrier-protein] transferase (EC 2.3.1.180), encoded by WOQ_RS14375. MetaNetX MNXR78083.
- Coenzyme A + Octadecanoyl-ACP (n-C18:0ACP) ⇌ acyl carrier protein + Stearoyl-CoA (n-C18:0CoA) in the cytosol. stearyl-ACP[acyl-carrier-protein] transferase (EC 2.3.1.180), encoded by WOQ_RS14375. MetaNetX MNXR53368.
- Coenzyme A + Myristoyl-ACP (n-C14:0ACP) ⇌ acyl carrier protein + Tetradecanoyl-CoA (n-C14:0CoA) in the cytosol. tetradecanoyl-ACP[acyl-carrier-protein] transferase (EC 2.3.1.180), encoded by WOQ_RS14375. MetaNetX MNXR53366.
- 1-tetradecanoyl-sn-glycerol 3-phosphate + Tetradecanoyl-CoA (n-C14:0CoA) → Coenzyme A + 1,2-ditetradecanoyl-sn-glycerol 3-phosphate in the cytosol. myristoyl-1-acylglycerol-3-phosphate O-acyltransferase (EC 2.3.1.51), encoded by WOQ_RS13485. MetaNetX MNXR94333.
- CTP + proton + 1,2-ditetradecanoyl-sn-glycerol 3-phosphate → CDP-1,2-ditetradecanoylglycerol + Diphosphate in the cytosol. CDP-diacylglycerol synthetase (n-C14:0) (EC 2.7.7.41), encoded by WOQ_RS12490. MetaNetX MNXR82152.
- CDP-1,2-ditetradecanoylglycerol + Glycerol 3-phosphate → CMP + proton + Phosphatidylglycerophosphate (ditetradecanoyl, n-C14:0) in the cytosol. Phosphatidylglycerol synthase (n-C14:0) (EC 2.7.8.5), encoded by WOQ_RS15785. MetaNetX MNXR69693.
- 1-octadecanoyl-sn-glycerol 3-phosphate + Stearoyl-CoA (n-C18:0CoA) → Coenzyme A + 1,2-dioctadecanoyl-sn-glycerol 3-phosphate in the cytosol. stearoyl-1-acylglycerol-3-phosphate O-acyltransferase (EC 2.3.1.51), encoded by WOQ_RS13485. MetaNetX MNXR94334.
- CTP + proton + 1,2-dioctadecanoyl-sn-glycerol 3-phosphate → CDP-1,2-dioctadecanoylglycerol + Diphosphate in the cytosol. CDP-diacylglycerol synthetase (n-C18:0) (EC 2.7.7.41), encoded by WOQ_RS12490. MetaNetX MNXR82154.
- CDP-1,2-dioctadecanoylglycerol + Glycerol 3-phosphate → CMP + proton + Phosphatidylglycerophosphate (dioctadecanoyl, n-C18:0) in the cytosol. Phosphatidylglycerol synthase (n-C18:0) (EC 2.7.8.5), encoded by WOQ_RS15785. MetaNetX MNXR69698.
- Water + Phosphatidylglycerophosphate (dioctadecanoyl, n-C18:0) → Phosphatidylglycerol (dioctadecanoyl, n-C18:0) + hydrogenphosphate in the cytosol. phosphatidylglycerol phosphate phosphatase (n-C18:0) (EC 3.1.3.27), no gene assigned. MetaNetX MNXR69686.
- 2 Phosphatidylglycerol (dioctadecanoyl, n-C18:0) ⇌ cardiolipin (tetraoctadecanoyl, n-C18:0) + Glycerol in the cytosol. stearoyl-cardiolipin synthase (EC 2.7.8.-), encoded by WOQ_RS05055 or WOQ_RS09595. MetaNetX MNXR80555.
- 2 Phosphatidylglycerol (ditetradecanoyl, n-C14:0) ⇌ cardiolipin (tetratetradecanoyl, n-C14:0) + Glycerol in the cytosol. myristoyl-cardiolipin synthase (EC 2.7.8.-), encoded by WOQ_RS05055 or WOQ_RS09595. MetaNetX MNXR94338.
- 2 Phosphatidylglycerol (dihexadecanoyl, n-C16:0) ⇌ cardiolipin (tetrahexadecanoyl, n-C16:0) + Glycerol in the cytosol. palmitoyl-cardiolipin synthase (EC 2.7.8.-), encoded by WOQ_RS05055 or WOQ_RS09595. MetaNetX MNXR80553.
- 2 Phosphatidylglycerol (12-methyl-tetradecanoyl, anteiso-C15) ⇌ cardiolipin (12-methyl-tetradecanoyl, anteiso-C15) + Glycerol in the cytosol. anteisopentadecanoyl-cardiolipin synthase (EC 2.7.8.-), encoded by WOQ_RS05055 or WOQ_RS09595. MetaNetX MNXR80560.
- 2 Phosphatidylglycerol (14-methyl-hexadecanoyl, anteiso-C17) ⇌ cardiolipin (14-methyl-hexadecanoyl, anteiso-C17) + Glycerol in the cytosol. anteisoheptadecanoyl-cardiolipin synthase (EC 2.7.8.-), encoded by WOQ_RS09595 or WOQ_RS05055. MetaNetX MNXR80557.
- 2 Phosphatidylglycerol (12-methyltridecanoyl, iso-C14) ⇌ cardiolipin (12-methyl-tridecanoyl, iso-C14) + Glycerol in the cytosol. isotetradecanoyl-cardiolipin synthase (EC 2.7.8.-), encoded by WOQ_RS05055 or WOQ_RS09595. MetaNetX MNXR80558.
- 2 Phosphatidylglycerol (13-methyltetradecanoyl, iso-C15) ⇌ cardiolipin (13-methyl-tetradecanoyl, iso-C15) + Glycerol in the cytosol. isopentadecanoyl-cardiolipin synthase (EC 2.7.8.-), encoded by WOQ_RS09595 or WOQ_RS05055. MetaNetX MNXR80559.
- 2 Phosphatidylglycerol (14-methylpentadecanoyl, iso-C16) ⇌ cardiolipin (14-methyl-pentadecanoyl, iso-C16) + Glycerol in the cytosol. isohexadecanoyl-cardiolipin synthase (EC 2.7.8.-), encoded by WOQ_RS09595 or WOQ_RS05055. MetaNetX MNXR80561.
- 2 Phosphatidylglycerol (15-methyl-hexadecanoyl, iso-C17) ⇌ cardiolipin (15-methyl-hexadecanoyl, iso-C17) + Glycerol in the cytosol. isoheptadecanoyl-cardiolipin synthase (EC 2.7.8.-), encoded by WOQ_RS05055 or WOQ_RS09595. MetaNetX MNXR80556.
- Glycerol + Nicotinamide adenine dinucleotide → glycerone + proton + Nicotinamide adenine dinucleotide - reduced in the cytosol. Glycerol dehydrogenase (EC 1.1.1.6), encoded by WOQ_RS15755 or WOQ_RS06330 or WOQ_RS08675. MetaNetX MNXR69172.
- ATP + Glycerol → ADP + Glycerol 3-phosphate + proton in the cytosol. Glycerol Kinase (EC 2.7.1.30), encoded by WOQ_RS10940. Rhea 21647; KEGG R00847; MetaNetX MNXR100348.
- Dodecanoyl-ACP (n-C12:0ACP) + Glycerol 3-phosphate → 1-acyl-sn-glycerol 3-phosphate(2-) + acyl carrier protein in the cytosol. glycerol-3-phosphate acyltransferase (C12:0) (EC 2.3.1.15), encoded by unknown gene and WOQ_RS15600. MetaNetX MNXR55513.
- 1-acyl-sn-glycerol 3-phosphate(2-) + Dodecanoyl-ACP (n-C12:0ACP) → acyl carrier protein + 1,2-didodecanoyl-sn-glycerol 3-phosphate in the cytosol. 1-tetradecanoyl-sn-glycerol 3-phosphate O-acyltransferase (n-C12:0) (EC 2.3.1.51), encoded by WOQ_RS13485. MetaNetX MNXR68311.
- CTP + proton + 1,2-didodecanoyl-sn-glycerol 3-phosphate → CDP-1,2-didodecanoylglycerol + Diphosphate in the cytosol. CDP-diacylglycerol synthetase (n-C12:0) (EC 2.7.7.41), encoded by WOQ_RS12490. MetaNetX MNXR68647.
- CDP-1,2-didodecanoylglycerol + Glycerol 3-phosphate → CMP + proton + Phosphatidylglycerophosphate (didodecanoyl, n-C12:0) in the cytosol. Phosphatidylglycerol synthase (n-C12:0) (EC 2.7.8.5), encoded by WOQ_RS15785. MetaNetX MNXR69692.
- 1-acyl-sn-glycerol 3-phosphate(2-) + Water → laurate + Glycerol 3-phosphate + proton in the cytosol. Lysophospholipase L1 (2-acylglycerophosphotidate, n-C12:0) (EC 3.1.1.5), encoded by WOQ_RS03755. MetaNetX MNXR3269.
- Glycerol 3-phosphate + Myristoyl-ACP (n-C14:0ACP) → 1-tetradecanoyl-sn-glycerol 3-phosphate + acyl carrier protein in the cytosol. glycerol-3-phosphate acyltransferase (C14:0) (EC 2.3.1.15), encoded by unknown gene and WOQ_RS15600. MetaNetX MNXR69065.
- 1-tetradecanoyl-sn-glycerol 3-phosphate + Myristoyl-ACP (n-C14:0ACP) → acyl carrier protein + 1,2-ditetradecanoyl-sn-glycerol 3-phosphate in the cytosol. 1-tetradecanoyl-sn-glycerol 3-phosphate O-acyltransferase (n-C14:0) (EC 2.3.1.51), encoded by WOQ_RS13485. MetaNetX MNXR81582.
- 1-tetradecanoyl-sn-glycerol 3-phosphate + Water → Glycerol 3-phosphate + proton + tetradecanoate (n-C14:0) in the cytosol. Lysophospholipase L1 (2-acylglycerophosphotidate, n-C14:0) (EC 3.1.1.5), encoded by WOQ_RS03755. MetaNetX MNXR3270.
- Glycerol 3-phosphate + cis-tetradec-7-enoyl-[acyl-carrier protein] (n-C14:1) → 1-tetradec-7-enoyl-sn-glycerol 3-phosphate + acyl carrier protein in the cytosol. glycerol-3-phosphate acyltransferase (C14:1) (EC 2.3.1.15), encoded by unknown gene and WOQ_RS15600. MetaNetX MNXR69066.
- 1-tetradec-7-enoyl-sn-glycerol 3-phosphate + cis-tetradec-7-enoyl-[acyl-carrier protein] (n-C14:1) → acyl carrier protein + 1,2-ditetradec-7-enoyl-sn-glycerol 3-phosphate in the cytosol. 1-tetradec-7-enoyl-sn-glycerol 3-phosphate O-acyltransferase (n-C14:1) (EC 2.3.1.51), encoded by WOQ_RS13485. MetaNetX MNXR68313.
- CTP + proton + 1,2-ditetradec-7-enoyl-sn-glycerol 3-phosphate → CDP-1,2-ditetradec-7-enoylglycerol + Diphosphate in the cytosol. CDP-diacylglycerol synthetase (n-C14:1) (EC 2.7.7.41), encoded by WOQ_RS12490. MetaNetX MNXR68649.
- CDP-1,2-ditetradec-7-enoylglycerol + Glycerol 3-phosphate → CMP + proton + Phosphatidylglycerophosphate (ditetradec-7-enoyl, n-C14:1) in the cytosol. Phosphatidylglycerol synthase (n-C14:1) (EC 2.7.8.5), encoded by WOQ_RS15785. MetaNetX MNXR69694.
- 1-tetradec-7-enoyl-sn-glycerol 3-phosphate + Water → Glycerol 3-phosphate + proton + tetradecenoate (n-C14:1) in the cytosol. Lysophospholipase L1 (2-acylglycerophosphotidate, n-C14:1) (EC 3.1.1.5), encoded by WOQ_RS03755. MetaNetX MNXR69333.
- Glycerol 3-phosphate + Palmitoyl-ACP (n-C16:0ACP) → 1-hexadecanoyl-sn-glycerol 3-phosphate + acyl carrier protein in the cytosol. glycerol-3-phosphate acyltransferase (C16:0) (EC 2.3.1.15), encoded by unknown gene and WOQ_RS15600. MetaNetX MNXR69067.
- 1-hexadecanoyl-sn-glycerol 3-phosphate + Palmitoyl-CoA (n-C16:0CoA) → Coenzyme A + 1,2-dihexadecanoyl-sn-glycerol 3-phosphate in the cytosol. palmitoyl-1-acylglycerol-3-phosphate O-acyltransferase (EC 2.3.1.51), encoded by WOQ_RS13485. MetaNetX MNXR94332.
- CTP + proton + 1,2-dihexadecanoyl-sn-glycerol 3-phosphate → CDP-1,2-dihexadecanoylglycerol + Diphosphate in the cytosol. CDP-diacylglycerol synthetase (n-C16:0) (EC 2.7.7.41), encoded by WOQ_RS12490. MetaNetX MNXR82153.
- CDP-1,2-dihexadecanoylglycerol + Glycerol 3-phosphate → CMP + proton + Phosphatidylglycerophosphate (dihexadecanoyl, n-C16:0) in the cytosol. Phosphatidylglycerol synthase (n-C16:0) (EC 2.7.8.5), encoded by WOQ_RS15785. MetaNetX MNXR69695.
- 1-hexadecanoyl-sn-glycerol 3-phosphate + Palmitoyl-ACP (n-C16:0ACP) → acyl carrier protein + 1,2-dihexadecanoyl-sn-glycerol 3-phosphate in the cytosol. 1-hexadecanoyl-sn-glycerol 3-phosphate O-acyltransferase (n-C16:0) (EC 2.3.1.51), encoded by WOQ_RS13485. MetaNetX MNXR81583.
- 1-hexadecanoyl-sn-glycerol 3-phosphate + Water → Glycerol 3-phosphate + proton + Hexadecanoate (n-C16:0) in the cytosol. Lysophospholipase L1 (2-acylglycerophosphotidate, n-C16:0) (EC 3.1.1.5), encoded by WOQ_RS03755. MetaNetX MNXR69334.
- Glycerol 3-phosphate + cis-hexadec-9-enoyl-[acyl-carrier protein] (n-C16:1) → 1-hexadec-9-enoyl-sn-glycerol 3-phosphate + acyl carrier protein in the cytosol. glycerol-3-phosphate acyltransferase (C16:1) (EC 2.3.1.15), encoded by unknown gene and WOQ_RS15600. MetaNetX MNXR82925.
- 1-hexadec-9-enoyl-sn-glycerol 3-phosphate + cis-hexadec-9-enoyl-[acyl-carrier protein] (n-C16:1) → acyl carrier protein + 1,2-dihexadec-9-enoyl-sn-glycerol 3-phosphate in the cytosol. 1-hexadec-7-enoyl-sn-glycerol 3-phosphate O-acyltransferase (n-C16:1) (EC 2.3.1.51), encoded by WOQ_RS13485. MetaNetX MNXR81585.
- CTP + proton + 1,2-dihexadec-9-enoyl-sn-glycerol 3-phosphate → CDP-1,2-dihexadec-9-enoylglycerol + Diphosphate in the cytosol. CDP-diacylglycerol synthetase (n-C16:1) (EC 2.7.7.41), encoded by WOQ_RS12490. MetaNetX MNXR68652.
- CDP-1,2-dihexadec-9-enoylglycerol + Glycerol 3-phosphate → CMP + proton + Phosphatidylglycerophosphate (dihexadec-9-enoyl, n-C16:1) in the cytosol. Phosphatidylglycerol synthase (n-C16:1) (EC 2.7.8.5), encoded by WOQ_RS15785. MetaNetX MNXR69697.
- 1-hexadec-9-enoyl-sn-glycerol 3-phosphate + Water → Glycerol 3-phosphate + proton + Hexadecenoate (n-C16:1) in the cytosol. Lysophospholipase L1 (2-acylglycerophosphotidate, n-C16:1) (EC 3.1.1.5), encoded by WOQ_RS03755. MetaNetX MNXR80380.
- Glycerol 3-phosphate + Octadecanoyl-ACP (n-C18:0ACP) → 1-octadecanoyl-sn-glycerol 3-phosphate + acyl carrier protein in the cytosol. glycerol-3-phosphate acyltransferase (C18:0) (EC 2.3.1.15), encoded by WOQ_RS15600 and unknown gene. MetaNetX MNXR82926.
- 1-octadecanoyl-sn-glycerol 3-phosphate + Octadecanoyl-ACP (n-C18:0ACP) → acyl carrier protein + 1,2-dioctadecanoyl-sn-glycerol 3-phosphate in the cytosol. 1-octadecanoyl-sn-glycerol 3-phosphate O-acyltransferase (n-C18:0) (EC 2.3.1.51), encoded by WOQ_RS13485. MetaNetX MNXR81586.
- Water + 1,2-dioctadecanoyl-sn-glycerol 3-phosphate → 1,2-Diacyl-sn-glycerol (dioctadecanoyl, n-C18:0) + hydrogenphosphate in the cytosol. Phosphatidate phosphatase (n-C18:0) (EC 3.1.3.4), no gene assigned. MetaNetX MNXR94236.
- 1,2-Diacyl-sn-glycerol (dioctadecanoyl, n-C18:0) + ATP → ADP + proton + 1,2-dioctadecanoyl-sn-glycerol 3-phosphate in the cytosol. diacylglycerol kinase (n-C18:0) (EC 2.7.1.107), encoded by WOQ_RS12110. MetaNetX MNXR94183.
- 1-octadecanoyl-sn-glycerol 3-phosphate + Water → Glycerol 3-phosphate + proton + octadecanoate (n-C18:0) in the cytosol. Lysophospholipase L1 (2-acylglycerophosphotidate, n-C18:0) (EC 3.1.1.5), encoded by WOQ_RS03755. MetaNetX MNXR69336.
- Glycerol 3-phosphate + cis-octadec-11-enoyl-[acyl-carrier protein] (n-C18:1) → 1-octadec-11-enoyl-sn-glycerol 3-phosphate + acyl carrier protein in the cytosol. glycerol-3-phosphate acyltransferase (C18:1) (EC 2.3.1.15), encoded by WOQ_RS15600 and unknown gene. MetaNetX MNXR82928.
- 1-octadec-11-enoyl-sn-glycerol 3-phosphate + cis-octadec-11-enoyl-[acyl-carrier protein] (n-C18:1) → acyl carrier protein + 1,2-dioctadec-11-enoyl-sn-glycerol 3-phosphate in the cytosol. 1-octadec-7-enoyl-sn-glycerol 3-phosphate O-acyltransferase (n-C18:1) (EC 2.3.1.51), encoded by WOQ_RS13485. MetaNetX MNXR81588.
- CTP + proton + 1,2-dioctadec-11-enoyl-sn-glycerol 3-phosphate → CDP-1,2-dioctadec-11-enoylglycerol + Diphosphate in the cytosol. CDP-diacylglycerol synthetase (n-C18:1) (EC 2.7.7.41), encoded by WOQ_RS12490. MetaNetX MNXR68654.
- CDP-1,2-dioctadec-11-enoylglycerol + Glycerol 3-phosphate → CMP + proton + Phosphatidylglycerophosphate (dioctadec-11-enoyl, n-C18:1) in the cytosol. Phosphatidylglycerol synthase (n-C18:1) (EC 2.7.8.5), encoded by WOQ_RS15785. MetaNetX MNXR69699.
- 1-octadec-11-enoyl-sn-glycerol 3-phosphate + Water → Glycerol 3-phosphate + proton + octadecenoate (n-C18:1) in the cytosol. Lysophospholipase L1 (2-acylglycerophosphotidate, n-C18:1) (EC 3.1.1.5), encoded by WOQ_RS03755. MetaNetX MNXR69337.
- fa4coa,Anteiso-C15:0 CoA Anteisopentadecanoyl-CoA + Glycerol 3-phosphate + proton → 1-anteisopentadecanoyl-sn-glycerol 3-phosphate (12-methyl-tetradecanoyl, anteiso-C15) + Coenzyme A in the cytosol. anteisopentadecanoyl-glycerol-3-phosphate O-acyltransferase (EC 2.3.1.15), encoded by WOQ_RS15600 and unknown gene. MetaNetX MNXR28666.
- 1-anteisopentadecanoyl-sn-glycerol 3-phosphate (12-methyl-tetradecanoyl, anteiso-C15) + fa4coa,Anteiso-C15:0 CoA Anteisopentadecanoyl-CoA → Coenzyme A + proton + 1,2-dianteisopentadecanoyl-sn-glycerol 3-phosphate (12-methyl-tetradecanoyl, anteiso-C15) in the cytosol. anteisopentadecanoyl-1-acylglycerol-3-phosphate O-acyltransferase (EC 2.3.1.51), encoded by WOQ_RS13485. MetaNetX MNXR28675.
- CTP + proton + 1,2-dianteisopentadecanoyl-sn-glycerol 3-phosphate (12-methyl-tetradecanoyl, anteiso-C15) → CDP-1,2-dianteisopentadecanoylglycerol (12-methyl-tetradecanoyl, anteiso-C15) + Diphosphate in the cytosol. anteisopentadecanoyl-phosphatidate cytidylyltransferase (EC 2.7.7.41), encoded by WOQ_RS12490. MetaNetX MNXR80505.
- CDP-1,2-dianteisopentadecanoylglycerol (12-methyl-tetradecanoyl, anteiso-C15) + Glycerol 3-phosphate → CMP + proton + Phosphatidylglycerophosphate (12-methyl-tetradecanoyl, anteiso-C15) in the cytosol. anteisopentadecanoyl-CDPdiacylglycerolsn-glycerol-3-phosphate 3-phosphatidyltransferase (EC 2.7.8.5), encoded by WOQ_RS15785. MetaNetX MNXR28720.
- fa12coa,Anteiso-C17:0 CoA Anteisoheptadecanoyl-CoA + Glycerol 3-phosphate → 1-anteisoheptadecanoyl-sn-glycerol 3-phosphate (14-methyl-hexadecanoyl, anteiso-C17) + Coenzyme A in the cytosol. anteisoheptadecanoyl-glycerol-3-phosphate O-acyltransferase (EC 2.3.1.15), encoded by WOQ_RS15600 and unknown gene. MetaNetX MNXR28663.
- 1-anteisoheptadecanoyl-sn-glycerol 3-phosphate (14-methyl-hexadecanoyl, anteiso-C17) + fa12coa,Anteiso-C17:0 CoA Anteisoheptadecanoyl-CoA → Coenzyme A + 1,2-dianteisoheptadecanoyl-sn-glycerol 3-phosphate (14-methyl-hexadecanoyl, anteiso-C17) in the cytosol. anteisoheptadecanoyl-1-acylglycerol-3-phosphate O-acyltransferase (EC 2.3.1.51), encoded by WOQ_RS13485. MetaNetX MNXR28671.
- CTP + proton + 1,2-dianteisoheptadecanoyl-sn-glycerol 3-phosphate (14-methyl-hexadecanoyl, anteiso-C17) → CDP-1,2-dianteisoheptadecanoylglycerol (14-methyl-hexadecanoyl, anteiso-C17) + Diphosphate in the cytosol. anteisoheptadecanoyl-phosphatidate cytidylyltransferase (EC 2.7.7.41), encoded by WOQ_RS12490. MetaNetX MNXR80502.
- CDP-1,2-dianteisoheptadecanoylglycerol (14-methyl-hexadecanoyl, anteiso-C17) + Glycerol 3-phosphate → CMP + proton + Phosphatidylglycerophosphate (14-methyl-hexadecanoyl, anteiso-C17) in the cytosol. anteisoheptadecanoyl-CDPdiacylglycerolsn-glycerol-3-phosphate 3-phosphatidyltransferase (EC 2.7.8.5), encoded by WOQ_RS15785. MetaNetX MNXR28717.
- Water + Phosphatidylglycerophosphate (14-methyl-hexadecanoyl, anteiso-C17) → Phosphatidylglycerol (14-methyl-hexadecanoyl, anteiso-C17) + hydrogenphosphate in the cytosol. anteisoheptadecanoyl-Phosphatidylglycerophosphate phosphohydrolase (EC 3.1.3.27), no gene assigned. MetaNetX MNXR28723.
- CDP-1,2-dianteisoheptadecanoylglycerol (14-methyl-hexadecanoyl, anteiso-C17) + L-serine → CMP + proton + Phosphatidylserine (14-methyl-hexadecanoyl, anteiso-C17) in the cytosol. anteisoheptadecanoyl-CDPdiacylglycerol-serine O-phosphatidyltransferase (EC 2.7.8.8), no gene assigned. MetaNetX MNXR28684.
- proton + Phosphatidylserine (14-methyl-hexadecanoyl, anteiso-C17) → Carbon dioxide + Phosphatidylethanolamine (14-methyl-hexadecanoyl, anteiso-C17) in the cytosol. anteisoheptadecanoyl-phosphatidylserine decarboxylase (EC 4.1.1.65), no gene assigned. MetaNetX MNXR28690.
- Water + 1,2-dianteisoheptadecanoyl-sn-glycerol 3-phosphate (14-methyl-hexadecanoyl, anteiso-C17) → 1,2-Dianteisoheptadecanoyl-sn-glycerol + hydrogenphosphate in the cytosol. anteisoheptadecanoyl-phosphatidic acid phosphatase (EC 3.1.3.4), no gene assigned. MetaNetX MNXR28696.
- 1,2-Dianteisoheptadecanoyl-sn-glycerol + UDPglucose ⇌ proton + Monoglucosyl-1,2 dianteisoheptadecanoylglycerol + UDP in the cytosol. anteisoheptadecanoyl-UDP-glucosyltransferase (monoglucosyl), no gene assigned. MetaNetX MNXR80529.
- Monoglucosyl-1,2 dianteisoheptadecanoylglycerol + UDPglucose ⇌ Diglucosyl-1,2 dianteisoheptadecanoylglycerol + proton + UDP in the cytosol. anteisoheptadecanoyl-UDP-glucosyltransferase (diglucosyl), no gene assigned. MetaNetX MNXR80520.
- 1,2-Dianteisoheptadecanoyl-sn-glycerol + ATP → ADP + proton + 1,2-dianteisoheptadecanoyl-sn-glycerol 3-phosphate (14-methyl-hexadecanoyl, anteiso-C17) in the cytosol. anteisoheptadecanoyl-Diacylglycerol kinase (EC 2.7.1.107), encoded by WOQ_RS12110. MetaNetX MNXR28711.
- Glycerol 3-phosphate + proton + fa1coa,Iso-C14:0 CoA Isotetradecanoyl-CoA → 1-isotetradecanoyl-sn-glycerol 3-phosphate (12-methyl-tridecanoyl, iso-C14) + Coenzyme A in the cytosol. isotetradecanoyl-glycerol-3-phosphate O-acyltransferase (EC 2.3.1.15), encoded by WOQ_RS15600 and unknown gene. MetaNetX MNXR28664.